One subsystem of Lactobacillus plantarum strain E2C2 (Tjmoutinho/Lactobacillus), a genome-scale metabolic model of Lactiplantibacillus plantarum: 47 reactions and 39 genes.
The model file names no subsystems; reactions are grouped by the subsystem or pathway that their identifiers have in BiGG, VMH, KEGG or MetaCyc, so a group may be only a fragment of its pathway.

1. ATP phosphohydrolase (protein-secreting), EC 3.6.1.15, 3.6.1.3, 3.6.1.5
   H2O + ATP => ADP + Phosphate + H+  (cytosol)
   Genes: 1590_._193_._peg_._3447 or 1590_._193_._peg_._507

2. ATP:adenylylsulfate 3'-phosphotransferase, EC 2.7.1.25
   ATP + APS <=> ADP + 3-phosphoadenylylsulfate + H+  (cytosol)
   Genes: 1590_._193_._peg_._2558

3. guanosine-3',5'-bis(diphosphate) 3'-diphosphohydrolase, EC 3.1.7.2
   H2O + Guanosine 3',5'-bis(diphosphate) => PPi + GDP  (cytosol)
   Genes: 1590_._193_._peg_._1114

4. ATP:AMP phosphotransferase, EC 2.7.4.3
   ATP + AMP + H+ <=> 2 ADP  (cytosol)
   Genes: 1590_._193_._peg_._2217

5. 2'-Deoxyguanosine 5'-triphosphate:oxydized-thioredoxin 2'-oxidoreductase, EC 1.17.4.2
   GTP + trdrd => H2O + dGTP + trdox  (cytosol)
   Genes: 1590_._193_._peg_._1707

6. ATP:dGDP phosphotransferase, EC 2.7.4.6
   ATP + dGDP <=> ADP + dGTP  (cytosol)
   Genes: 1590_._193_._peg_._340

7. ATP:deoxyguanosine 5'-phosphotransferase, EC 2.7.1.113
   ATP + Deoxyguanosine <=> ADP + H+ + dGMP  (cytosol)
   Genes: ((1590_._193_._peg_._1284 or 1590_._193_._peg_._2251) and (1590_._193_._peg_._1284 or 1590_._193_._peg_._2251)) or (1590_._193_._peg_._1284 or 1590_._193_._peg_._2251)

8. ATP:(d)GMP phosphotransferase, EC 2.7.4.12, 2.7.4.8
   ATP + H+ + dGMP <=> ADP + dGDP  (cytosol)
   Genes: 1590_._193_._peg_._2366 or 1590_._193_._peg_._2366

9. Adenosine ribohydrolase, EC 3.2.2.1, 3.2.2.7, 3.2.2.8
   H2O + Adenosine <=> D-Ribose + Adenine  (cytosol)
   Genes: 1590_._193_._peg_._2835

10. Xanthosine ribohydrolase, EC 3.2.2.1, 3.2.2.8
   H2O + Xanthosine <=> D-Ribose + XAN  (cytosol)
   Genes: 1590_._193_._peg_._2835

11. Inosine ribohydrolase, EC 3.2.2.1, 3.2.2.2, 3.2.2.8
   H2O + Inosine <=> D-Ribose + HYXN  (cytosol)
   Genes: 1590_._193_._peg_._2835

12. Guanosine ribohydrolase, EC 3.2.2.1, 3.2.2.8
   H2O + Guanosine <=> D-Ribose + Guanine  (cytosol)
   Genes: 1590_._193_._peg_._2835

13. GMP:diphosphate 5-phospho-alpha-D-ribosyltransferase, EC 2.4.2.22, 2.4.2.7, 2.4.2.8
   PRPP + Guanine => PPi + H+ + GMP  (cytosol)
   Genes: 1590_._193_._peg_._593

14. inosine-5'-phosphate:NADP+ oxidoreductase (aminating), EC 1.6.6.8, 1.7.1.7
   NADPH + 2 H+ + GMP => NADP + NH3 + IMP  (cytosol)
   Genes: 1590_._193_._peg_._1975

15. IMP:L-aspartate ligase (GDP-forming), EC 6.3.4.4
   GTP + L-Aspartate + IMP => Phosphate + GDP + 2 H+ + Adenylosuccinate  (cytosol)
   Genes: 1590_._193_._peg_._1976

16. N6-(1,2-dicarboxyethyl)AMP AMP-lyase (fumarate-forming), EC 4.3.2.2
   Adenylosuccinate <=> AMP + Fumarate  (cytosol)
   Genes: 1590_._193_._peg_._1977 or 1590_._193_._peg_._1977

17. 1-(5'-Phosphoribosyl)-5-amino-4-(N-succinocarboxamide)-imidazole AMP-lyase, EC 4.3.2.2
   SAICAR <=> H+ + Fumarate + AICAR  (cytosol)
   Genes: 1590_._193_._peg_._1977 or 1590_._193_._peg_._1977

18. 10-Formyltetrahydrofolate:5'-phosphoribosyl-5-amino-4-imidazolecarboxamide formyltransferase, EC 2.1.2.3
   10-Formyltetrahydrofolate + AICAR <=> Tetrahydrofolate + FAICAR  (cytosol)
   Genes: 1590_._193_._peg_._2739 and 1590_._193_._peg_._2739

19. 10-Formyltetrahydrofolate:5'-phosphoribosylglycinamide formyltransferase, EC 2.1.2.2
   10-Formyltetrahydrofolate + GAR <=> H+ + Tetrahydrofolate + N-Formyl-GAR  (cytosol)
   Genes: 1590_._193_._peg_._2738 or 1590_._193_._peg_._2738

20. 5'-Phosphoribosylformylglycinamide:L-glutamine amido-ligase (ADP-forming), EC 6.3.5.3
   H2O + ATP + L-Glutamine + N-Formyl-GAR => ADP + Phosphate + L-Glutamate + H+ + 5'-Phosphoribosylformylglycinamidine  (cytosol)
   Genes: 1590_._193_._peg_._2733 and 1590_._193_._peg_._2734 and 1590_._193_._peg_._2735

21. 2-(Formamido)-N1-(5-phosphoribosyl)acetamidine cyclo-ligase (ADP-forming), EC 6.3.3.1
   ATP + 5'-Phosphoribosylformylglycinamidine <=> ADP + Phosphate + H+ + AIR  (cytosol)
   Genes: 1590_._193_._peg_._2737 or 1590_._193_._peg_._2737

22. IMP 1,2-hydrolase (decyclizing), EC 2.1.2.3, 3.5.4.10
   H2O + IMP <=> FAICAR  (cytosol)
   Genes: 1590_._193_._peg_._2739 and 1590_._193_._peg_._2739

23. IMP:NAD+ oxidoreductase, EC 1.1.1.205
   H2O + NAD + IMP <=> NADH + H+ + XMP  (cytosol)
   Genes: 1590_._193_._peg_._1189

24. Xanthosine-5'-phosphate:ammonia ligase (AMP-forming), EC 6.3.4.1, 6.3.5.2
   ATP + NH3 + XMP => PPi + AMP + 3 H+ + GMP  (cytosol)

25. ATP:GMP phosphotransferase, EC 2.7.4.8
   ATP + H+ + GMP <=> ADP + GDP  (cytosol)
   Genes: 1590_._193_._peg_._2366 or 1590_._193_._peg_._2366

26. IMP:diphosphate phospho-D-ribosyltransferase, EC 2.4.2.8
   PRPP + HYXN => PPi + H+ + IMP  (cytosol)
   Genes: 1590_._193_._peg_._593

27. XMP:pyrophosphate phosphoribosyltransferase, EC 2.4.2.22, 2.4.2.8
   PRPP + XAN => PPi + H+ + XMP  (cytosol)
   Genes: 1590_._193_._peg_._593 or 1590_._193_._peg_._2142

28. Adenine aminohydrolase, EC 3.5.4.2
   H2O + H+ + Adenine => NH3 + HYXN  (cytosol)
   Genes: 1590_._193_._peg_._3205

29. AMP:diphosphate phospho-D-ribosyltransferase, EC 2.4.2.7, 2.4.2.8
   PRPP + Adenine => PPi + AMP + H+  (cytosol)
   Genes: 1590_._193_._peg_._1249 or 1590_._193_._peg_._3576

30. 5-phosphoribosylamine:diphosphate phospho-alpha-D-ribosyltransferase (glutamate-amidating), EC 2.4.2.14
   H2O + L-Glutamine + PRPP => PPi + L-Glutamate + H+ + 5-Phosphoribosylamine  (cytosol)
   Genes: 1590_._193_._peg_._2736 or 1590_._193_._peg_._1324

31. 5-Phospho-D-ribosylamine:glycine ligase (ADP-forming), EC 6.3.4.13
   ATP + Glycine + 5-Phosphoribosylamine => ADP + Phosphate + H+ + GAR  (cytosol)
   Genes: 1590_._193_._peg_._2740

32. ATP:GDP phosphotransferase, EC 2.7.4.6
   ATP + GDP <=> ADP + GTP  (cytosol)
   Genes: 1590_._193_._peg_._340

33. 1-(5-Phosphoribosyl)-5-amino-4-carboxyimidazole:L-aspartate ligase (ADP-forming), EC 6.3.2.6
   ATP + L-Aspartate + 5'-Phosphoribosyl-4-carboxy-5-aminoimidazole => ADP + Phosphate + H+ + SAICAR  (cytosol)
   Genes: 1590_._193_._peg_._2732 or 1590_._193_._peg_._2737

34. ATP:IDP phosphotransferase, EC 2.7.4.6
   ATP + IDP <=> ADP + ITP  (cytosol)
   Genes: 1590_._193_._peg_._340

35. ADPribose ribophosphohydrolase, EC 3.6.1.-, 3.6.1.13, 3.6.1.21
   H2O + ADPribose => AMP + 2 H+ + ribose-5-phosphate  (cytosol)
   Genes: 1590_._193_._peg_._3657

36. ATP:deoxyadenosine 5'-phosphotransferase, EC 2.7.1.76
   ATP + Deoxyadenosine <=> ADP + H+ + dAMP  (cytosol)
   Genes: (1590_._193_._peg_._1284 or 1590_._193_._peg_._2251) and (1590_._193_._peg_._1284 or 1590_._193_._peg_._2251)

37. ATP:dAMP phosphotransferase, EC 2.7.4.11, 2.7.4.3
   ATP + H+ + dAMP <=> ADP + dADP  (cytosol)
   Genes: 1590_._193_._peg_._2217

38. ATP:dADP phosphotransferase, EC 2.7.4.6
   ATP + dADP <=> ADP + dATP  (cytosol)
   Genes: 1590_._193_._peg_._340

39. 2'-Deoxyadenosine 5'-diphosphate:oxidized-thioredoxin 2'-oxidoreductase, EC 1.17.4.1
   ADP + trdrd => H2O + dADP + trdox  (cytosol)
   Genes: 1590_._193_._peg_._2776 and 1590_._193_._peg_._884 and 1590_._193_._peg_._885

40. ATP:GTP 3'-diphosphotransferase, EC 2.7.6.5
   ATP + GTP <=> AMP + 2 H+ + Guanosine 5'-triphosphate,3'-diphosphate  (cytosol)
   Genes: 1590_._193_._peg_._1114 or (1590_._193_._peg_._3689 or 1590_._193_._peg_._383)

41. 2',3'-Cyclic AMP 3'-nucleotidohydrolase, EC 3.1.4.16
   H2O + 2',3'-Cyclic AMP => H+ + 3'-AMP  (cytosol)
   Genes: 1590_._193_._peg_._3246

42. 2',3'-Cyclic GMP 3'-nucleotidohydrolase, EC 3.1.4.16
   H2O + 2',3'-Cyclic GMP => H+ + Gp  (cytosol)
   Genes: 1590_._193_._peg_._3246

43. ATP:adenosine 5'-phosphotransferase, EC 2.7.1.20, 2.7.1.74
   ATP + Adenosine <=> ADP + AMP + H+  (cytosol)
   Genes: 1590_._193_._peg_._2464

44. 2'-Deoxyguanosine 5'-diphosphate:oxidized-thioredoxin 2'-oxidoreductase, EC 1.17.4.1
   GDP + trdrd => H2O + dGDP + trdox  (cytosol)
   Genes: 1590_._193_._peg_._2776 and 1590_._193_._peg_._884 and 1590_._193_._peg_._885

45. 5-Hydroxyisourate amidohydrolase, EC 3.5.2.17
   H2O + 5-Hydroxyisourate => H+ + 5-Hydroxy-2-oxo-4-ureido-2,5-dihydro-1H-imidazole-5-carboxylate  (cytosol)
   Genes: 1590_._193_._peg_._2752

46. rxn04457
   5-Hydroxy-2-oxo-4-ureido-2,5-dihydro-1H-imidazole-5-carboxylate => CO2 + (R)-Allantoin  (cytosol)

47. 2'-Deoxyadenosine 5'-triphosphate:oxydized-thioredoxin 2'-oxidoreductase, EC 1.17.4.2
   ATP + trdrd => H2O + dATP + trdox  (cytosol)
   Genes: 1590_._193_._peg_._1707

Genes: 1590_._193_._peg_._593, 1590_._193_._peg_._3447, 1590_._193_._peg_._507, 1590_._193_._peg_._1977, 1590_._193_._peg_._2558, 1590_._193_._peg_._1114, 1590_._193_._peg_._1975, 1590_._193_._peg_._2217, 1590_._193_._peg_._3205, 1590_._193_._peg_._1707, 1590_._193_._peg_._1284, 1590_._193_._peg_._2251, 1590_._193_._peg_._2835, 1590_._193_._peg_._1249, 1590_._193_._peg_._3576, 1590_._193_._peg_._2736, 1590_._193_._peg_._1324, 1590_._193_._peg_._340, 1590_._193_._peg_._1976, 1590_._193_._peg_._2366, 1590_._193_._peg_._2732, 1590_._193_._peg_._2737, 1590_._193_._peg_._2142, 1590_._193_._peg_._2739, 1590_._193_._peg_._3657, 1590_._193_._peg_._2740, 1590_._193_._peg_._2776, 1590_._193_._peg_._884, 1590_._193_._peg_._885, 1590_._193_._peg_._3689, 1590_._193_._peg_._383, 1590_._193_._peg_._3246, 1590_._193_._peg_._1189, 1590_._193_._peg_._2733, 1590_._193_._peg_._2734, 1590_._193_._peg_._2735, 1590_._193_._peg_._2464, 1590_._193_._peg_._2752, 1590_._193_._peg_._2738

Subsystem: Purine metabolism